iCHOv1 (SBRG/bigg_models_data): GLYCEROPHOSPHOLIPID METABOLISM
Organism: an organism or community that the file does not name
64 reactions and 77 genes.

- acyl-dihydroxyacetone phosphate + hydroxy alkyl chain => H+ + R total + 1-alkyldihydroxyacetone phosphate in the peroxisome. alkylglycerone phosphate synthase, encoded by 100756809.
- H+ + CTP + N-Trimethyl-2-aminoethylphosphonate => Diphosphate(3-) + CMP-N-trimethyl-2-aminoethylphosphonate in the cytosol. choline-phosphate cytidylyltransferase (EC 2.7.7.15), encoded by (100689303) or (100770553).
- ATP(4-) + diglyceride <=> H+ + ADP(3-) + phosphatidate(2-) in the cytosol. Diacylglycerol phosphate kinase (cho), encoded by (100770430) or (100771387) or (100757224) or (100769284) or (100769779) or (100753343) or (100765113) or (100771821) or (100751991).
- H+ + CTP + phosphatidate(2-) => Diphosphate(3-) + CDP-diacylglycerol(2-) in the cytosol. phosphatidate cytidylyltransferase, encoded by 100761349.
- CDP-diacylglycerol(2-) + phosphatidylglycerol(1-) <=> H+ + CMP + cardiolipin in the cytosol. cardiolipin synthase (cho) (EC 2.7.8.41), encoded by 103159960.
- myo-inositol + CDP-diacylglycerol(2-) <=> H+ + 1-phosphatidyl-1D-myo-inositol(1-) + CMP in the cytosol. phosphatidylinositol synthase (Homo sapiens) (EC 2.7.8.11), encoded by 100750801.
- ATP(4-) + 1-phosphatidyl-1D-myo-inositol(1-) => H+ + ADP(3-) + 1-phosphatidyl-1D-myo-inositol 4-phosphate(3-) in the cytosol. phosphatidylinositol 4-kinase (EC 2.7.1.67), encoded by (100756055) or (100770133) or (100766663).
- ATP(4-) + 1-phosphatidyl-1D-myo-inositol 4-phosphate(3-) => H+ + ADP(3-) + phosphatidylinositol 4,5-bisphosphate in the cytosol. phosphatidylinositol 4-phosphate 5-kinase (EC 2.7.1.68), encoded by (100750926) or (100753298) or (100772168).
- Glycerol 3-phosphate + CDP-diacylglycerol(2-) => H+ + CMP + phosphatidyl glycerol phosphate in the cytosol. phosphatidyl-CMP: glycerophosphate phosphatidyltransferase, encoded by 100689449.
- H2O + phosphatidyl glycerol phosphate => phosphate + phosphatidylglycerol(1-) in the cytosol. Phosphatidylglycerol phosphate phosphatase (cho), no gene assigned.
- ATP(4-) + diglyceride <=> H+ + ADP(3-) + phosphatidate(2-) in the nucleus. Diacylglycerol phosphate kinase (cho), encoded by (100771387) or (100770430) or (100769779) or (100751991).
- H+ + CTP + (2-Aminoethyl)phosphonate => Diphosphate(3-) + CMP-2-aminoethylphosphonate in the cytosol. ethanolamine-phosphate cytidylyltransferase (EC 2.7.7.14), no gene assigned.
- ATP(4-) + Glycerol => H+ + ADP(3-) + Glycerol 3-phosphate in the cytosol. glycerol kinase (EC 2.7.1.30), encoded by (100753140) or (100770084).
- NAD(1-) + Glycerol 3-phosphate <=> H+ + NADH(2-) + Dihydroxyacetone phosphate in the cytosol. glycerol-3-phosphate dehydrogenase (NAD) (EC 1.1.1.8, 1.1.1.94), encoded by 100772179.
- H2O + Dihydroxyacetone phosphate => phosphate + glycerone, dihydroxyacetone in the cytosol. alkaline phosphatase (EC 3.1.3, 3.1.3.1, 3.1.3.2), encoded by (100751774) or (100771587) or (100751196).
- ATP(4-) + glycerone, dihydroxyacetone => H+ + ADP(3-) + Dihydroxyacetone phosphate in the cytosol. dihydroxyacetone kinase (EC 2.7.1.29), encoded by 100765605.
- ATP(4-) + Glycerol => H+ + ADP(3-) + Glycerol 3-phosphate in the mitochondrion. glycerol kinase (EC 2.7.1.30), no gene assigned.
- H2O + 1-alkyl 2-acteylglycerol 3-phosphocholine => H+ + acetate + 1-alkyl 2-lysoglycerol 3-phosphocholine in the extracellular space. Platelet-activating factor acetylhydrolase, encoded by 100769497.
- H2O + Phosphatidylcholine => H+ + phosphatidate(2-) + Choline in the Golgi apparatus. choline phosphatase, encoded by 100689404.
- H2O + phosphatidylserine <=> H+ + phosphatidate(2-) + L-serine in the Golgi apparatus. RE3301, no gene assigned.
- H2O + Phosphatidylcholine => H+ + R total 2 position + lysophosphatidylcholine in the extracellular space. phospholipase A2, encoded by (100754426) or (100761323) or (100764593) or (100767324) or (100755005) or (100754712) or (100754136) or (100765755) or (100756208) or (100753835) or (100761489) or (100761810).
- S-Adenosyl-L-methionine + Phosphatidyl-N-methylethanolamine => 2 H+ + S-Adenosyl-L-homocysteine + Phosphatidyl-N-dimethylethanolamine in the mitochondrion. RE0066 (EC 2.1.1.103, 2.1.1.16, 2.1.1.71), encoded by 100767954.
- S-Adenosyl-L-methionine + Phosphatidyl-N-dimethylethanolamine => Phosphatidylcholine + S-Adenosyl-L-homocysteine in the mitochondrion. RE3511 (EC 2.1.1.16, 2.1.1.71), encoded by 100767954.
- H2O + Phosphatidylcholine => H+ + Choline + phosphatidate(2-) in the mitochondrion. choline phosphatase, no gene assigned.
- H+ + phosphatidate(2-) + CTP => Diphosphate(3-) + CDP-diacylglycerol(2-) in the mitochondrion. phosphatidate cytidylyltransferase, encoded by 100761349.
- Phosphatidyl-N-methylethanolamine + S-Adenosyl-L-methionine => 2 H+ + Phosphatidyl-N-dimethylethanolamine + S-Adenosyl-L-homocysteine in the endoplasmic reticulum. RE0066 (EC 2.1.1.103, 2.1.1.16, 2.1.1.71), encoded by 100767954.
- S-Adenosyl-L-methionine + Phosphatidyl-N-dimethylethanolamine => Phosphatidylcholine + S-Adenosyl-L-homocysteine in the endoplasmic reticulum. RE3511 (EC 2.1.1.16, 2.1.1.71), encoded by 100767954.
- H2O + Phosphatidylcholine => H+ + phosphatidate(2-) + Choline in the endoplasmic reticulum. choline phosphatase, encoded by (100689404) or (100752582) or (100763114) or (100770231).
- H2O + phosphatidylserine <=> H+ + phosphatidate(2-) + L-serine in the endoplasmic reticulum. RE3301, no gene assigned.
- H2O + acetylcholine => H+ + acetate + Choline in the extracellular space. Acetylcholinesterase (EC 3.1.1.7, 3.1.1.8), encoded by 100770679.
- Acetyl-CoA + Choline <=> CoA + acetylcholine in the nucleus. Choline O-acetyltransferase (EC 2.3.1.6), encoded by 100756785.
- phosphatidylethanolamine + 3 S-Adenosyl-L-methionine => 3 H+ + Phosphatidylcholine + 3 S-Adenosyl-L-homocysteine in the endoplasmic reticulum. phosphatidylethanolamine N-methyltransferase, encoded by 100767954.
- H+ + phosphatidylserine => CO2 + phosphatidylethanolamine in the mitochondrion. Phosphatidylserine decarboxylase, encoded by 100689093.
- phosphatidylethanolamine + 3 S-Adenosyl-L-methionine => 3 H+ + Phosphatidylcholine + 3 S-Adenosyl-L-homocysteine in the mitochondrion. phosphatidylethanolamine N-methyltransferase, encoded by 100767954.
- H+ + NADPH(-4) + 1-alkyldihydroxyacetone phosphate => NADP(-3) + O-alkylglycerone phosphate(2-) in the cytosol. alkyl glycerol phosphate reductase, no gene assigned.
- H+ + R total 2 position + O-alkylglycerone phosphate(2-) => H2O + 1-alkyl 2-acylglycerol 3-phosphate in the cytosol. alkyl glycerol phosphate acyltransferase, no gene assigned.
- H2O + 1-alkyl 2-acylglycerol 3-phosphate => phosphate + 1-alkyl 2-acylglycerol in the cytosol. alkyl glycerol phosphate hydrolase (EC 3.1.3.4), no gene assigned.
- CDPcholine + 1-alkyl 2-acylglycerol => H+ + H2O + CMP + 1-alkyl 2-acylglycerol 3-phosphocholine in the cytosol. alkyl acylglycerol phosphocholine transferase, no gene assigned.
- H2O + 1-alkyl 2-acylglycerol 3-phosphocholine => H+ + R total 2 position + 1-alkyl 2-lysoglycerol 3-phosphocholine in the cytosol. phospholipase A2, no gene assigned.
- Acetyl-CoA + 1-alkyl 2-lysoglycerol 3-phosphocholine => CoA + 1-alkyl 2-acteylglycerol 3-phosphocholine in the cytosol. alkyl glycerol phosphocholine acetyl transferase, no gene assigned.
- H2O + 1-alkyl 2-acteylglycerol 3-phosphocholine => H+ + acetate + 1-alkyl 2-lysoglycerol 3-phosphocholine in the cytosol. Platelet-activating factor acetylhydrolase, encoded by (100770286) or (100774126) and (100756174) or (100764774) and (100774126) and (100756174).
- H+ + CDP-ethanolamine + 1-alkyl 2-acylglycerol <=> H2O + CMP + 1-alkyl 2-acylglycerol 3-phosphoethanolamine in the cytosol. alkyl acylglycerol phosphoethanolamine transferase, no gene assigned.
- O2 + H+ + NADPH(-4) + 1-alkyl 2-acylglycerol 3-phosphoethanolamine => NADP(-3) + 2 H2O + 1-alkenyl 2-acylglycerol 3-phosphoethanolamine plasmalogen in the cytosol. alkyl acyl glycerophosphoethanolamine desaturase, no gene assigned.
- S-Adenosyl-L-methionine + Phosphatidyl-N-methylethanolamine => 2 H+ + S-Adenosyl-L-homocysteine + Phosphatidyl-N-dimethylethanolamine in the cytosol. RE0066 (EC 2.1.1.103, 2.1.1.16, 2.1.1.71), no gene assigned.
- S-Adenosyl-L-methionine + Phosphatidyl-N-dimethylethanolamine => Phosphatidylcholine + S-Adenosyl-L-homocysteine in the cytosol. RE3511 (EC 2.1.1.16, 2.1.1.71), no gene assigned.
- S-Adenosyl-L-methionine + O-phosphonatoethanaminium(1-) <=> H+ + S-Adenosyl-L-homocysteine + N-methylethanolaminium phosphate(1-) in the cytosol. S-Adenosyl-L-methionine:ethanolamine-phosphate N-methyltransferase Glycerophospholipid metabolism EC:2.1.1.103, no gene assigned.
- H2O + Phosphatidylcholine => H+ + Choline + phosphatidate(2-) in the cytosol. choline phosphatase, encoded by (100689404) or (100752582).
- ATP(4-) + Choline => H+ + ADP(3-) + choline phosphate(1-) in the cytosol. Choline kinase (EC 2.7.1.32), encoded by (100770695) or (100755018).
- H2O + choline phosphate(1-) => phosphate + Choline in the cytosol. choline phosphate phosphatase (EC 3.1.3.75), encoded by 100760987.
- L-serine + Phosphatidylcholine <=> Choline + phosphatidylserine in the cytosol. Phosphatidylserine synthase cho (EC 2.7.8), encoded by 100762075.
- Acetyl-CoA + Choline <=> CoA + acetylcholine in the cytosol. Choline O-acetyltransferase (EC 2.3.1.6), encoded by 100756785.
- L-serine + phosphatidylethanolamine <=> phosphatidylserine + ethanolamin in the cytosol. Phosphatidylserine synthase cho, encoded by (100763873) or (100689448).
- ATP(4-) + ethanolamin => H+ + ADP(3-) + O-phosphonatoethanaminium(1-) in the cytosol. Ethanolamine kinase (EC 2.7.1.82), encoded by (100766811) or (100765795) or (100770695) or (100755018).
- H2O + O-phosphonatoethanaminium(1-) => phosphate + ethanolamin in the cytosol. ethanolamine phosphate phosphatase (EC 3.1.3.75), encoded by 100760987.
- H+ + CTP + O-phosphonatoethanaminium(1-) => Diphosphate(3-) + CDP-ethanolamine in the cytosol. phosphoethanolamine cytidyltransferase (EC 2.7.7.14), encoded by 100756894.
- diglyceride + CDP-ethanolamine => H+ + phosphatidylethanolamine + CMP in the cytosol. ethanolamine phosphotransferase, encoded by (100773070) or (100759003).
- H2O + O-phosphonatoethanaminium(1-) => Ammonium + phosphate + acetaldehyde in the cytosol. Ethanolamine-phosphate phospho-lyase (deaminating) EC:4.2.3.2, no gene assigned.
- O-phosphonatoethanaminium(1-) + hexadecanal => (2S,3R)-2-azaniumyl-3-hydroxyoctadecyl phosphate in the cytosol. Sphinganine-1-phosphate pamlmitaldehyde-lyase Sphingolipid metabolism EC:4.1.2.27, no gene assigned.
- H2O + phosphatidylserine => H+ + L-serine + phosphatidate(2-) in the cytosol. RE3301, no gene assigned.
- H+ + CTP + choline phosphate(1-) => Diphosphate(3-) + CDPcholine in the cytosol. choline phosphate cytididyltransferase (EC 2.7.7.15), encoded by (100689303) or (100770553).
- diglyceride + CDPcholine => H+ + Phosphatidylcholine + CMP in the cytosol. choline phosphotransferase, encoded by (100773070) or (100750762).
- H2O + Phosphatidylcholine => H+ + R total 2 position + lysophosphatidylcholine in the cytosol. phospholipase A2, encoded by (100750927) or (100754559) or (103158591) or (100770894) or (100770605) or (100751421) or (100763234) or (100768312).
- H2O + lysophosphatidylcholine => H+ + R total + sn-Glycero-3-phosphocholine in the cytosol. lysophospholipase, encoded by (100750927) or (100755288) or (100759021).
- H2O + sn-Glycero-3-phosphocholine => H+ + Choline + Glycerol 3-phosphate in the cytosol. Glycerophosphodiester phosphodiesterase (Glycerophosphocholine) (EC 3.1.4.2, 3.1.4.46), encoded by 100772527.

Genes: 100756809, 100751774, 100771587, 100751196, 100761349, 100773070, 100759003, 100770695, 100755018, 100689303, 100770553, 100770430, 100771387, 100757224, 100769284, 100769779, 100753343, 100765113, 100771821, 100751991, 100765605, 100766811, 100765795, 100772179, 100753140, 100770084, 100772527, 100750927, 100755288, 100759021, 100770286, 100774126, 100756174, 100764774, 100769497, 100689404, 100752582, 100763114, 100770231, 100767954, 100750926, 100753298, 100772168, 100756055, 100770133, 100766663, 100754559, 103158591, 100770894, 100770605, 100751421, 100763234, 100768312, 100754426, 100761323, 100764593, 100767324, 100755005, 100754712, 100754136, 100765755, 100756208, 100753835, 100761489, 100761810, 100762075, 100763873, 100689448, 103159960, 100770679, 100750801, 100750762, 100756785, 100760987, 100756894, 100689449, 100689093